Amino acid metabolism (wikipathways/sr24-curation): genome-scale metabolic model of an organism or community that the file does not name
File WP3925.sbml in the GitHub repository wikipathways/sr24-curation.
Metabolic Process A complete overview of the metabolism of all 20 amino acids. Proteins on this pathway have targeted assays available via the [https://assays.cancer.gov/available_assays?wp_id=WP3925 CPTAC Assay Portal] This pathway was inferred from Mus musculus pathway "Amino Acid metabolism", WP662 revision 71177, with a 99.0% conversion rate. [ARROW:ef20c] Curved connections are not supported. [ARROW:f67be] Curved connections are not supported. [LINE:id969bb856] Invalid interaction type. [LINE:idec1fe53b] Invalid interaction type. [LINE:e03e3] Invalid interaction type. [LINE:ida9854d09] Invalid interaction type. [LINE:id102b0893] Invalid interaction type. [LINE:idf8a26519] Invalid interaction type. [LINE:id6c4c758d] Invalid interaction type. [LINE:id9e749899] Invalid interaction type. [LINE:ideeecdbae] Invalid interaction type. [LINE:id40913080] Invalid interaction type. [LINE:id3885d2f2] Invalid interaction type. [STIMULATION:id8b7da133] Invalid interaction type. [TBAR:id3332c069] Invalid interaction type. [LINE:id1a97475c] Invalid interaction type. [LINE:id91622b38] Invalid interaction type. [LINE:id6521e0a8] Invalid interaction type. [LINE:c39a2] Invalid interaction type as an input to reaction. [ARROW:db6e2] Invalid interaction type "ARROW" as an output from reaction. [Label:be974] Label cannot be part of reaction. Tranforming to Unknown [Label:e0398] Label cannot be part of reaction. Tranforming to Unknown [Label:fefbd] Label cannot be part of reaction. Tranforming t

The model has 142 reactions, 220 metabolites and 0 genes. Metabolites by compartment: default 220.

Subsystems (reactions, genes):
- Reactions with no subsystem: 142, 0